One subsystem of AGORA2 Streptococcus mutans NCTC 11060, a genome-scale metabolic model of Streptococcus mutans NCTC 11060, version 2.01: 4 reactions and 7 genes.

- Adenine + 5-Phospho-alpha-D-ribose 1-diphosphate => AMP + Diphosphate in the cytosol. Adenine Phosphoribosyltransferase (EC 2.4.2.7, 2.4.2.8), encoded by WP_002266213.1 or D821_RS03130.
- Guanine + 5-Phospho-alpha-D-ribose 1-diphosphate => GMP + Diphosphate in the cytosol. Guanine Phosphoribosyltransferase (EC 2.4.2.22, 2.4.2.7, 2.4.2.8), encoded by hpt or D821_RS09535.
- Hypoxanthine + 5-Phospho-alpha-D-ribose 1-diphosphate => IMP + Diphosphate in the cytosol. Hypoxanthine Phosphoribosyltransferase (Hypoxanthine) (EC 2.4.2.8), encoded by D821_RS09535 or hpt.
- 5-Phospho-alpha-D-ribose 1-diphosphate + uracil => Diphosphate + UMP in the cytosol. uracil phosphoribosyltransferase (EC 2.4.2.9), encoded by (D821_RS05820 or upp or D821_RS02215) and D821_RS05820.

Subsystem: Nucleotide salvage pathway